Reactions with no subsystem in Clostridium sp.
Subsystem of Generated by homology with MetaCyc database (JunGeng/Microbiota-D3), a genome-scale metabolic model of Clostridium sp.. It holds 175 reactions and 191 genes.

1. 3',5'-nucleoside bisphosphate phosphatase, EC 3.1.3.97
   Nucleoside-3-5-bisphosphate + H2O => Nucleoside-Monophosphates + phosphate  (system)
   Genes: WP_008401545.1

2. hydroxylamine reductase, EC 1.7.99.1
   A(H2) + hydroxylamine + H+ => ammonium + an oxidized electron carrier + H2O  (system)
   Genes: WP_147554339.1

3. galactoside-arabinose galactohydrolase
   3-O-beta-D-galactopyranosyl-D-arabinose + H2O => aldehydo-D-arabinose + beta-D-galactopyranose  (system)
   Genes: WP_044945488.1

4. tRNA (5-methoxycarbonylmethoxyuridine)-ribose methyltransferase
   5-methoxycarbonylmethoxyU34-tRNA + S-Adenosyl-L-methionine => S-adenosyl-L-homocysteine + H+ + a 5-(methoxycarbonylmethoxy)-2'-O-methyluridine34 in tRNA  (system)
   Genes: WP_008400489.1

5. tRNA threonylcarbamoyladenosine dehydratase
   ATP + N6-L-threonylcarbamoyladenine37-tRNAs => ADP + Cyclic-N6-threonylcarbamoyl-A37-tRNAs + H+ + phosphate  (system)
   Genes: WP_008402779.1

6. tRNA m6t6A37 methyltransferase
   N6-L-threonylcarbamoyladenine37-tRNAs + S-Adenosyl-L-methionine => S-adenosyl-L-homocysteine + N6-met-threonylcarbamoyl-A37-tRNAs + H+  (system)
   Genes: WP_008402769.1

7. protein-lysine deacetylase
   CPD3O-0 + NAD+ + H2O => 2''-O-acetyl-ADP-ribose + nicotinamide + Protein-L-lysine  (system)
   Genes: WP_044945185.1

8. sucrose 6F-phosphate phosphorylase, EC 2.4.1.329
   phosphate + sucrose 6F-phosphate <=> beta-D-fructofuranose 6-phosphate + alpha-D-glucopyranose 1-phosphate  (system)
   Genes: WP_147554343.1

9. fructose-6-phosphate aldolase
   beta-D-fructofuranose 6-phosphate <=> dihydroxyacetone + D-glyceraldehyde 3-phosphate  (system)
   Genes: WP_008400586.1

10. cellobiose phosphorylase, EC 2.4.1.20
   CELB + phosphate <=> alpha-D-glucopyranose 1-phosphate + D-Glucose  (system)
   Genes: WP_008401748.1

11. transport and phosphorylation of D-glucopyranose;transport and phosphorylation of D-glucose;D-glucopyranose PTS permease, EC 2.7.1.199
   D-Glucose + Hpr-pi-phospho-L-histidines => D-glucose-6-phosphate + -His-  (system)
   Genes: WP_008401134.1

12. 23S rRNA m7G2069 methyltransferase, EC 2.1.1.264
   23S-rRNA-guanine-2069 + S-Adenosyl-L-methionine => 23S-rRNA-N7-methylguanine-2069 + S-adenosyl-L-homocysteine  (system)
   Genes: WP_008402079.1

13. (S)-NADHX dehydratase, EC 4.2.1.136
   ADP + (S)-NADHX => AMP + NADH + H+ + phosphate  (system)
   Genes: WP_084770783.1
   Evidence: PMID 21994945

14. inosine triphosphate pyrophosphatase, EC 3.6.1.66, 3.6.1.9
   ITP + H2O => IMP + diphosphate + H+  (system)
   Genes: WP_008402082.1

15. GTPase;GTP triphosphatase;GTP phosphatase;GTP phosphohydrolase;GTPase, ribosome-stimulated, EC 3.6.5.1, 3.6.5.2, 3.6.5.3, 3.6.5.4, 3.6.5.5, 3.6.5.6, 3.6.1.15
   GTP + H2O => GDP + H+ + phosphate  (system)
   Genes: WP_008400679.1 or WP_008400926.1 or WP_008401587.1 or WP_008401819.1 or WP_008402040.1 or WP_008402838.1 or WP_008403015.1 or WP_044945590.1

16. sucrose kinase
   ATP + sucrose <=> ADP + sucrose 6G-phosphate + H+  (system)
   Genes: WP_008399817.1 or WP_008399818.1
   Evidence: PMID 21931163

17. L-glyceraldehyde 3-phosphate reductase
   L-glyceraldehyde 3-phosphate + NADPH + H+ => sn-glycerol 3-phosphate + NADP+  (system)
   Genes: WP_008402330.1

18. beta-galactosidase
   alpha-lactose <=> allolactose  (system)
   Genes: WP_044945488.1

19. dCMP phosphatase;dCMP phosphohydrolase, EC 3.1.3.89
   dCMP + H2O => 2'-deoxycytidine + phosphate  (system)
   Genes: WP_008401342.1

20. Ap3A synthetase
   ADP + ATP + H+ => bis(5'-adenosyl) triphosphate + diphosphate  (system)
   Genes: WP_008400182.1

21. Ap4A synthetase
   2 ATP + H+ => bis(5'-adenosyl) tetraphosphate + diphosphate  (system)
   Genes: WP_008400182.1

22. galactoside O-acetyltransferase, EC 2.3.1.18
   acetyl-CoA + Beta-D-Galactosides => 6-Acetyl-Beta-D-Galactosides + CoA  (system)
   Genes: WP_008399796.1

23. dTTP pyrophosphatase;dTTP pyrophosphohydrolase, EC 3.6.1.9
   dTTP + H2O => diphosphate + H+ + dTMP  (system)
   Genes: WP_008402409.1

24. NADH pyrophosphatase, EC 3.6.1.22
   NADH + H2O => AMP + reduced beta-nicotinamide D-ribonucleotide + 2 H+  (system)
   Genes: WP_008401993.1

25. c-di-GMP phosphodiesterase;cyclic di-GMP phosphodiesterase, EC 3.1.4.52
   cyclic di-3',5'-guanylate + H2O => 5'-phosphoguanylyl(3'rarr5')guanosine + H+  (system)
   Genes: WP_008400632.1 or WP_008401110.1 or WP_008402641.1 or WP_008402697.1 or WP_147554317.1

26. 2'-deoxyribonucleoside 5'-monophosphate phosphatase;5'-deoxynucleotidase;5'-deoxyribonucleotidase, EC 3.1.3.89
   Deoxy-Ribonucleoside-Monophosphates + H2O => Deoxy-Ribonucleosides + phosphate  (system)
   Genes: WP_008401342.1

27. serine endoprotease
   General-Protein-Substrates + H2O => 2 H+ + 2 C-terminal proteinogenic amino-acid residue  (system)
   Genes: WP_008402854.1

28. cysteine sulfinate desulfinase
   3-sulfino-L-alanine + H2O => L-alanine + H+ + sulfite  (system)
   Genes: WP_008399948.1

29. uracil-DNA glycosylase, EC 3.2.2.27
   2'-deoxyuridine in DNA + H2O => DNA with removed adenine mismatch leaving an AP site + uracil  (system)
   Genes: WP_008401204.1

30. DNA-cytosine methyltransferase;DNA (cytosine-5) methyltransferase, EC 2.1.1.37
   Cytidine-In-Single-Stranded-DNAs + S-Adenosyl-L-methionine => 5-Methylcytosine-DNA + S-adenosyl-L-homocysteine + H+  (system)
   Genes: WP_147554346.1

31. xanthosine triphosphate pyrophosphatase, EC 3.6.1.66
   H2O + XTP => diphosphate + H+ + XMP  (system)
   Genes: WP_008402082.1

32. xanthosine-5'-phosphate:ammonia ligase (AMP-forming)
   ammonium + ATP + XMP => AMP + GMP + diphosphate + 2 H+  (system)
   Genes: WP_044944527.1

33. deoxyinosine triphosphate pyrophosphatase, EC 3.6.1.66
   dITP + H2O => dIMP + diphosphate + H+  (system)
   Genes: WP_008402082.1

34. protein-glutamine N-methyltransferase, EC 2.1.1.298
   -Gln- + S-Adenosyl-L-methionine => S-adenosyl-L-homocysteine + H+ + N(5)-methyl-L-glutamine residue  (system)
   Genes: WP_044944893.1

35. NADP-dependent isocitrate dehydrogenase;oxalosuccinate reductase
   NADP+ + D-threo-isocitrate <=> NADPH + oxalosuccinate + H+  (system)
   Genes: WP_008401383.1

36. oxalosuccinate decarboxylase;NADP-dependent isocitrate dehydrogenase
   oxalosuccinate + H+ <=> 2-oxoglutarate + CO2  (system)
   Genes: WP_008401383.1

37. D-tartrate dehydratase, EC 4.2.1.81
   D-tartrate <=> oxaloacetate + H2O  (system)
   Genes: WP_044945526.1

38. flavin transferase, EC 2.7.1.180
   FAD + -Thr- => AMP + Protein-flavinated-threonines  (system)
   Genes: WP_044946185.1
   Evidence: PMID 23558683

39. L-aspartate oxidase
   fumarate + L-aspartate => 2-iminosuccinate + H+ + succinate  (system)
   Genes: WP_008401300.1

40. maltoheptaose glucosidase, EC 3.2.1.20
   maltoheptaose + H2O => D-Glucose + maltohexaose  (system)
   Genes: WP_008402564.1

41. maltohexaose glucosidase, EC 3.2.1.20
   maltohexaose + H2O => D-Glucose + maltopentaose  (system)
   Genes: WP_008402564.1

42. maltopentaose glucosidase, EC 3.2.1.20
   maltopentaose + H2O => D-Glucose + maltotetraose  (system)
   Genes: WP_008402564.1

43. dAMP phosphohydrolase;dAMP phosphatase, EC 3.1.3.89
   dAMP + H2O => 2'-deoxyadenosine + phosphate  (system)
   Genes: WP_008401342.1
   Evidence: PMID 15489502

44. dUMP phosphohydrolase, EC 3.1.3.89
   dUMP + H2O => 2'-deoxyuridine + phosphate  (system)
   Genes: WP_008401342.1
   Evidence: PMID 15489502

45. ammonium transporter
   =>
   Genes: WP_044945189.1

46. AMP kinase (GTP), EC 2.7.4.4
   AMP + GTP => ADP + GDP  (system)
   Genes: WP_021944968.1
   Evidence: PMID 8650159

47. carbapenemase;beta-lactamase;PSE-4 beta-lactamase;penicillinase, EC 3.5.2.6
   Beta-Lactams + H2O => CPD-8550 + H+  (system)
   Genes: WP_119963366.1 or WP_147554288.1

48. ATPase;ATP phosphatase;ATP triphosphatase, EC 3.6.1.15, 3.6.1.3
   ATP + H2O => ADP + H+ + phosphate  (system)
   Genes: WP_021943678.1

49. phosphinothricin N-acetyltransferase, EC 2.3.1.183
   acetyl-CoA + L-phosphinothricin => CoA + N-acetylphosphinothricin + H+  (system)
   Genes: WP_008402658.1

50. NADPHX epimerase, EC 5.1.99.6
   (R)-NADPHX => (S)-NADPHX  (system)
   Genes: WP_084770783.1
   Evidence: PMID 21994945

51. (S)-NADPHX dehydratase, EC 4.2.1.136
   ADP + (S)-NADPHX => AMP + NADPH + H+ + phosphate  (system)
   Genes: WP_084770783.1
   Evidence: PMID 21994945

52. pyruvate formate lyase activating enzyme;Pfl-activating enzyme, EC 1.97.1.4
   -Gly- + Reduced-flavodoxins + S-Adenosyl-L-methionine => 5'-deoxyadenosine + FMNH + -Gly(.)- + L-methionine + H+  (system)
   Genes: WP_008401904.1

53. DNA-AP site lyase, EC 4.2.99.18
   DNA containing an apurinic/apyrimidinic site => 3-terminal-unsaturated-sugars + 5-Phospho-terminated-DNAs + H+  (system)
   Genes: WP_008400494.1

54. DNA ligase, EC 6.5.1.6, 6.5.1.2
   3-Hydroxy-Terminated-DNAs + 5-Phospho-terminated-DNAs + NAD+ => AMP + DNA-N + beta-nicotinamide D-ribonucleotide + H+  (system)
   Genes: WP_008402875.1

55. methionine aminopeptidase, EC 3.4.11.18
   Protein-With-N-Terminal-Met + H2O => L-methionine + N-Terminal amino acid  (system)
   Genes: WP_008400640.1 or WP_044946089.1

56. peptide deformylase, EC 3.5.1.88
   (2S)-2-(formylamino)-4-(methylthio)butanoyl + H2O => formate + (2S)-2-ammonio-4-(methylsulfanyl)butanoyl  (system)
   Genes: WP_008401581.1

57. (R)-2-hydroxyisocaproyl-CoA dehydratase activator
   2 ATP + 4Fe-4S+2 + Reduced-flavodoxins + 2 H2O => 2 ADP + FMNH + 3 H+ + 2 phosphate + 2-Hydroxyglutaryl-CoA-Dehydratases  (system)
   Genes: WP_044944994.1

58. muramoylpentapeptide carboxypeptidase;muramoyl pentapeptide carboxypeptidase, EC 3.4.17.8, 3.4.16.4
   UDP-N-acetyl-alpha-D-muramoyl-L-alanyl-gamma-D-glutamyl-meso-2,6-diaminopimeloyl-D-alanyl-D-alanine + H2O => D-alanine + UDP-N-acetylmuramoyl-L-alanyl-gamma-D-glutamyl-meso-2,6-diaminopimeloyl-D-alanine  (system)
   Genes: WP_008401697.1 or WP_147554287.1

59. D-alanyl-D-alanine carboxypeptidase, EC 3.4.16.4
   N-acetyl-muramoyl-(L-alanyl-gamma-D-glutamyl-L-lysyl-D-alanyl-D-alanine) + H2O <=> N-acetyl-muramoyl-(L-alanyl-gamma-D-glutamyl-L-lysyl-D-alanine) + D-alanine  (system)
   Genes: WP_008401697.1 or WP_147554287.1

60. D-alanyl-D-alanine carboxypeptidase, EC 3.4.16.4
   L-alanyl-gamma-D-glutamyl-L-lysyl-D-alanyl-D-alanine + H2O <=> L-alanyl-gamma-D-glutamyl-L-lysyl-D-alanine + D-alanine  (system)
   Genes: WP_119963366.1 or WP_147554288.1

61. D-alanyl-D-alanine carboxypeptidase, EC 3.4.16.4
   Nalpha,Nepsilon-diacetyl-lysyl-D-alanyl-D-alanine + H2O <=> Nalpha,Nepsilon-diacetyl-lysyl-D-alanine + D-alanine + H+  (system)
   Genes: WP_008401697.1 or WP_119963366.1 or WP_147554287.1 or WP_147554288.1

62. nonspecific dipeptidase, EC 3.4.13.18
   DIPEPTIDES + H2O => 2 Amino-Acids-20  (system)
   Genes: WP_008401708.1

63. beta-glucosidase;beta-D-glucoside glucohydrolase, EC 3.2.1.21
   Beta-D-glucosides + H2O => D-Glucose + Non-Glucosylated-Glucose-Acceptors  (system)
   Genes: WP_008400111.1 or WP_008401143.1

64. peroxiredoxin;lipid hydroperoxide peroxidase;thiol peroxidase, EC 1.11.1.15
   Alkyl-Hydro-Peroxides + Red-Thioredoxin => Alcohols + Ox-Thioredoxin + H2O  (system)
   Genes: WP_008402253.1
   Evidence: PMID 12033427

65. alpha-galactosidase, EC 3.2.1.22
   Alpha-D-Galactosides + H2O => alpha-D-galactopyranose + Non-Galactosylated-Galactose-Acceptors  (system)
   Genes: WP_008399817.1 or WP_008399818.1

66. biotin-ATP ligase, EC 6.3.4.15
   ATP + biotin + H+ => biotinyl-5'-adenylate + diphosphate  (system)
   Genes: WP_008401382.1

67. undecaprenyl-phosphate galactose phosphotransferase, EC 2.7.8.6
   UDP-alpha-D-galactose + di-trans,octa-cis-undecaprenyl phosphate <=> alpha-D-galactosyl-diphosphoundecaprenol + UMP  (system)
   Genes: WP_008401393.1

68. tRNA pseudouridine55 synthase, EC 5.4.99.25
   a tRNA uridine55 => a pseudouridine55 in tRNA  (system)
   Genes: WP_008401012.1

69. 23S rRNA pseudouridine955/2504/2580 synthase, EC 5.4.99.24
   23S-rRNA-uridine955-2504-2580 => 23S-rRNA-pseudouridine955-2504-2580  (system)
   Genes: WP_008400804.1

70. 23S rRNA pseudouridine1911/1915/1917 synthase, EC 5.4.99.23
   23S-rRNA-uridine1911-1915-1917 => 23S-rRNA-pseudouridine1911-1915-1917  (system)
   Genes: WP_008400856.1

71. 23S rRNA pseudouridine2604 synthase, EC 5.4.99.21
   23S-rRNA-uridine2604 => 23S-rRNA-pseudouridine2604  (system)
   Genes: WP_008402876.1

72. 16S rRNA pseudouridine516 synthase, EC 5.4.99.19
   16S-rRNA-uridine516 => 16S-rRNA-pseudouridine516  (system)
   Genes: WP_008401255.1

73. tyrosine kinase;tyrosine-protein kinase;protein-tyrosine kinase, EC 2.7.10.2, 2.7.12.1, 2.7.10.1
   ATP + Protein-Tyrosines => ADP + H+ + L-tyrosine-phosphate residue  (system)
   Genes: WP_008401586.1

74. bactoprenyl glucosyl transferase, EC 2.4.1.78
   UDP-alpha-D-glucose + di-trans,octa-cis-undecaprenyl phosphate => beta-D-glucosyl-1-phosphoundecaprenol + UDP  (system)
   Genes: WP_008402906.1

75. dipicolinate synthase
   (S)-2,3-dihydrodipicolinate + NAD+ => dipicolinate + NADH + H+  (system)
   Genes: WP_044945074.1 or WP_049941083.1

76. (2Z,6E)-farnesyl diphosphate mono-trans,poly-cis-dodecaprenyl diphosphate synthase, EC 2.5.1.88
   (2Z,6E)-farnesyl diphosphate + 9 isopentenyl diphosphate <=> omega, mono-trans,deca-cis-dodecaprenyl diphosphate + 9 diphosphate  (system)
   Genes: WP_008401600.1

77. tRNA (adenine22-N1)-methyltransferase, EC 2.1.1.217
   S-Adenosyl-L-methionine + an adenine22 in tRNA => S-adenosyl-L-homocysteine + H+ + N1-methyladenine22 in tRNA  (system)
   Genes: WP_008401252.1

78. tRNA (cytidine-2'-O)-ribose methyltransferase, EC 2.1.1.207
   Cytidine-34-tRNAs + S-Adenosyl-L-methionine => 2-O-Methylcytidine-34-tRNAs + S-adenosyl-L-homocysteine + H+  (system)
   Genes: WP_008400489.1

79. peptidyl-tRNA hydrolase, EC 3.1.1.29
   N-Substituted-Aminoacyl-tRNA + H2O => N-Substituted-Amino-Acids + H+ + an uncharged tRNA  (system)
   Genes: WP_008400195.1

80. tRNA (guanine37-N1)-methyltransferase;tRNA m1G37 methyltransferase, EC 2.1.1.228
   Guanine37-in-tRNA + S-Adenosyl-L-methionine => S-adenosyl-L-homocysteine + H+ + an N1-methylguanine37 in tRNA  (system)
   Genes: WP_044945005.1

81. tRNA pseudouridine38-40 synthase, EC 5.4.99.12
   a tRNA uridine38-40 => a pseudouridine38-40 in tRNA  (system)
   Genes: WP_008402711.1 or WP_044945830.1

82. tRNA-dihydrouridine synthase;tRNA-dihydrouridine16 synthase
   NADPH + H+ + a tRNA containing uridine => NADP+ + a tRNA containing 5,6-dihydrouridine  (system)
   Genes: WP_008401362.1
   Evidence: PMID 11983710

83. tRNA (5-carboxymethylaminomethyluridine)-ribose methyltransferase, EC 2.1.1.207
   5-carbo-me-ami-me-ur-34-tRNALeu + S-Adenosyl-L-methionine => 5-CarboxyMeAmMe-2-O-MeU34-tRNALeu + S-adenosyl-L-homocysteine + H+  (system)
   Genes: WP_008400489.1

84. D-aminoacyl-tRNA deacylase, EC 3.1.1.96
   D-aminoacyl-tRNAs + H2O => D-Amino-Acids + H+ + an uncharged tRNA  (system)
   Genes: WP_008400911.1

85. transport of phosphate, EC 7.3.2.1
   ATP + H2O => ADP + H+ + phosphate  (system)
   Genes: WP_008402766.1 or WP_147554337.1

86. Na+ ABC efflux transporter, EC 7.2.2.4
   ATP + H2O => ADP + H+ + phosphate  (system)
   Genes: WP_008401222.1 or WP_008402393.1 or WP_008403084.1 or WP_084770690.1

87. tRNA cytosine32 2-sulfurtransferase
   ATP + 16S rRNA cytosine + C15812 + H+ + 2 Reduced-ferredoxins => 2-Thiocytosine-32-In-tRNAs + AMP + -Cys- + 2 Oxidized-ferredoxins + diphosphate  (system)
   Genes: WP_008400860.1 or WP_008402778.1

88. 10-formyltetrahydrofolate:L-methionyl-tRNAfMet N-formyltransferase, EC 2.1.2.9
   FORMYL-THF-GLU-N + L-methionyl-tRNA(fMet) => N-formyl-L-methionyl-tRNA(fMet) + H+ + H4PteGlun  (system)
   Genes: WP_008401582.1

89. N-acetyl-D-galactosamine PTS;N-acetylglucosamine PTS permease;N-acetyl-D-glucosamine PTS permease, EC 2.7.1.193
   Hpr-pi-phospho-L-histidines + N-Acetyl-D-glucosamine => -His- + N-Acetyl-D-glucosamine 6-phosphate  (system)
   Genes: WP_008401134.1 or WP_008403096.1
   Evidence: PMID 17933912, 8969209

90. adenine transporter
   =>
   Genes: WP_008402879.1

91. dTTP-N-acetylglucosamine diphosphorylase
   N-acetyl-alpha-D-glucosamine 1-phosphate + H+ + dTTP => dTDP-N-acetyl-alpha-D-glucosamine + diphosphate  (system)
   Genes: WP_008403088.1

92. peptidoglycan-N-acetylglucosamine deacetylase, EC 3.5.1.104
   Peptidoglycans + H2O => acetate + Deacetylated-Peptidoglycan  (system)
   Genes: WP_147554336.1

93. tRNA adenosine34 deaminase
   H+ + H2O + [tRNAArg2]-adenosine34 => ammonium + Hypoxanthine-37-In-tRNA-Alanines  (system)
   Genes: WP_147554335.1

94. putrescine/spermidine ABC transporter
   ATP + H2O => ADP + H+ + phosphate  (system)
   Genes: WP_008402014.1 or WP_008402824.1 or WP_008402825.1 or WP_008402826.1 or WP_008402827.1 or WP_021943440.1

95. 23S rRNA (uridine2479-2'-O)-methyltransferase, EC 2.1.1.208
   S-Adenosyl-L-methionine + Uridine2479-in-23S-rRNA => 2'-O-methyluridine(2479) in 23S rRNA + S-adenosyl-L-homocysteine + H+  (system)
   Genes: WP_044945370.1

96. 16S rRNA m5C1407 methyltransferase, EC 2.1.1.178
   16S-rRNA-cytosine1407 + S-Adenosyl-L-methionine => 16S-rRNA-5-O-methylcytosine1407 + S-adenosyl-L-homocysteine + H+  (system)
   Genes: WP_008400801.1

97. cyclic-di-AMP phosphodiesterase
   cyclic di-3',5'-adenylate + H2O => 5'-O-phosphonoadenylyl-(3'rarr5')-adenosine + H+  (system)
   Genes: WP_008402434.1

98. pApA hydrolase
   5'-O-phosphonoadenylyl-(3'rarr5')-adenosine + H2O => 2 AMP + H+  (system)
   Genes: WP_044945009.1

99. oleate kinase
   ATP + oleate => ADP + oleoyl phosphate  (system)
   Genes: WP_008400958.1 or WP_044944873.1

100. fatty acid kinase
   ATP + Fatty-Acids => ADP + Acyl-Phosphates  (system)
   Genes: WP_008400958.1

101. 16S rRNA 2'-O-ribose C1402 methyltransferase, EC 2.1.1.198
   16S rRNA cytosine + S-Adenosyl-L-methionine => 16S-rRNA-2-O-methylcytidine1402 + S-adenosyl-L-homocysteine + H+  (system)
   Genes: WP_008401651.1

102. tRNA m2A37 methyltransferase
   2 Reduced-2Fe-2S-Ferredoxins + 2 S-Adenosyl-L-methionine + 16S -rRNA adenine => S-adenosyl-L-homocysteine + 5'-deoxyadenosine + L-methionine + 2 Oxidized-2Fe-2S-Ferredoxins + 2-O-methyladenosine1067 in 23S rRNA  (system)
   Genes: WP_119963261.1

103. 16S rRNA m62A1518,m62A1519 dimethyltransferase, EC 2.1.1.182
   16S-rRNA-adenine1518-adenine1519 + 4 S-Adenosyl-L-methionine => 16S-rRNA-N6-dimethyladenine1518-1519 + 4 S-adenosyl-L-homocysteine + 4 H+  (system)
   Genes: WP_008402415.1

104. 16S rRNA m4C1402 methyltransferase, EC 2.1.1.199
   16S rRNA cytosine + S-Adenosyl-L-methionine => 16S-rRNA-N4-methylcytidine1402 + S-adenosyl-L-homocysteine + H+  (system)
   Genes: WP_008402967.1

105. 16S rRNA m5C967 methyltransferase, EC 2.1.1.176
   16S-rRNA-cytosine967 + S-Adenosyl-L-methionine => 16S-rRNA-5-O-methylcytosine967 + S-adenosyl-L-homocysteine + H+  (system)
   Genes: WP_008401583.1

106. 23S rRNA m2A2503 methyltransferase, EC 2.1.1.192
   23S-rRNA-adenine-2503 + 2 Reduced-2Fe-2S-Ferredoxins + 2 S-Adenosyl-L-methionine => 23S-rRNA-2-methyladenine2503 + S-adenosyl-L-homocysteine + 5'-deoxyadenosine + L-methionine + 2 Oxidized-2Fe-2S-Ferredoxins  (system)
   Genes: WP_119963261.1

107. lanthionine ABC transporter
   ATP + H2O => ADP + H+ + phosphate  (system)
   Genes: WP_008402704.1 or WP_044944716.1

108. 23S rRNA m5U1939 methyltransferase, EC 2.1.1.190
   23S-rRNA-uracil-1939 + S-Adenosyl-L-methionine => 23S-rRNA 5-methyluridine + S-adenosyl-L-homocysteine + H+  (system)
   Genes: WP_008401773.1 or WP_008401876.1 or WP_008402085.1

109. 16S rRNA m7G527 methyltransferase, EC 2.1.1.170
   16S-rRNA-guanine-527 + S-Adenosyl-L-methionine => 16S-rRNA-N7-methylguanine527 + S-adenosyl-L-homocysteine  (system)
   Genes: WP_008401683.1

110. putative inorganic phosphate export protein
   =>
   Genes: WP_008402761.1 or WP_147554309.1

111. 16S rRNA (cytidine1409-2'-O)-methyltransferase, EC 2.1.1.227
   16S-rRNA-cytidine1409 + S-Adenosyl-L-methionine => 16S-rRNA-2-O-methylcytidine1409 + S-adenosyl-L-homocysteine + H+  (system)
   Genes: WP_008401483.1

112. transport of ammonium
   =>
   Genes: WP_044945315.1

113. 23S rRNA 2'-O-ribose G2251 methyltransferase, EC 2.1.1.185
   23S-rRNA-guanine-2551 + S-Adenosyl-L-methionine => 2-O-methylguanosine2251 in 23S rRNA + S-adenosyl-L-homocysteine + H+  (system)
   Genes: WP_008401609.1

114. 23S rRNA m2G2445 methyltransferase, EC 2.1.1.173
   23S-rRNA-guanine-2445 + S-Adenosyl-L-methionine => 23S-RRNA-N2-METHYLGUANINE2445 + S-adenosyl-L-homocysteine + H+  (system)
   Genes: WP_008402079.1

115. 23S rRNA (cytidine1920-2'-O)-methyltransferase, EC 2.1.1.226
   23S-rRNA-cytidine-1920 + S-Adenosyl-L-methionine => 23S-rRNA-2-O-methylcytidine1920 + S-adenosyl-L-homocysteine + H+  (system)
   Genes: WP_008401483.1

116. formate transporter
   <=>
   Genes: WP_008400743.1

117. N-acetyl-DL-methionine transport
   ATP + H2O => ADP + H+ + phosphate  (system)
   Genes: WP_008399894.1 or WP_008402134.1 or WP_008402135.1 or WP_008402139.1 or WP_044945817.1

118. maltose ABC transporter, EC 7.5.2.1
   ATP + H2O => ADP + H+ + phosphate  (system)
   Genes: WP_008399798.1 or WP_008399799.1

119. Fe2+ transporter
   =>
   Genes: WP_008400792.1 or WP_008401913.1

120. thymine:H+ symporter
   <=>
   Genes: WP_008400227.1

121. L-cystine ABC transporter
   ATP + H2O => ADP + H+ + phosphate  (system)
   Genes: WP_008402704.1 or WP_044944716.1

122. maltotriose ABC transporter, EC 7.5.2.1
   ATP + H2O => ADP + H+ + phosphate  (system)
   Genes: WP_008399798.1 or WP_008399799.1

123. transport of D-ribose
   ATP + H2O => ADP + H+ + phosphate  (system)
   Genes: WP_008402269.1 or WP_008402270.1 or WP_008402271.1 or WP_008402539.1

124. transport of ferric enterobactin
   ATP + H2O => ADP + H+ + phosphate  (system)
   Genes: WP_008401493.1 or WP_147554302.1

125. D-glucosamine PTS permease, EC 2.7.1.191
   GLUM + Hpr-pi-phospho-L-histidines => D-Glucosamine phosphate + -His-  (system)
   Genes: WP_008401134.1 or WP_008403096.1

126. xanthine:H+ symporter XanQ;xanthine:H+ symporter XanP
   <=>
   Genes: WP_008400227.1 or WP_021944738.1

127. putrescine/spermidine ABC transporter;transport of putresince
   ATP + H2O => ADP + H+ + phosphate  (system)
   Genes: WP_008402014.1 or WP_008402824.1 or WP_008402825.1 or WP_008402826.1 or WP_008402827.1 or WP_021943440.1

128. uracil:H+ symporter;uracil:H+ symporter UraA
   <=>
   Genes: WP_008400227.1

129. pantothenate:Na+ symporter
   <=>
   Genes: WP_008402629.1

130. Cu+ exporting P-type ATPase
   ATP + H2O => ADP + H+ + phosphate  (system)
   Genes: WP_044946081.1 or WP_044946100.1

131. methionine transport
   ATP + H2O => ADP + H+ + phosphate  (system)
   Genes: WP_008399894.1 or WP_008402134.1 or WP_008402135.1 or WP_008402139.1 or WP_044945817.1

132. cefoperazone ABC exporter, EC 7.6.2.2
   ATP + H2O => ADP + H+ + phosphate  (system)
   Genes: WP_008399858.1 or WP_008401262.1 or WP_008402365.1 or WP_008402713.1 or WP_147554301.1

133. L-methionine S-oxide transport
   ATP + H2O => ADP + H+ + phosphate  (system)
   Genes: WP_008399894.1 or WP_008402134.1 or WP_008402135.1 or WP_008402139.1 or WP_044945817.1

134. transport of beta-D-galactose
   ATP + H2O => ADP + H+ + phosphate  (system)
   Genes: WP_008402285.1 or WP_008402287.1 or WP_008402293.1

135. L-arabinose exporter
   <=>
   Genes: WP_008401053.1

136. D-cystine ABC transporter
   ATP + H2O => ADP + H+ + phosphate  (system)
   Genes: WP_008402704.1 or WP_044944716.1

137. homocystine ABC transporter
   ATP + H2O => ADP + H+ + phosphate  (system)
   Genes: WP_008402704.1 or WP_044944716.1

138. djenkolate ABC transporter
   ATP + H2O => ADP + H+ + phosphate  (system)
   Genes: WP_008402704.1 or WP_044944716.1

139. transport of glycerol-3-phosphate
   ATP + H2O => ADP + H+ + phosphate  (system)
   Genes: WP_008399896.1

140. Zn2+-exporting ATPase
   ATP + H2O => ADP + H+ + phosphate  (system)
   Genes: WP_008401159.1

141. flavin mononucleotide (FMN) export
   =>
   Genes: WP_119963462.1

142. 2-deoxy-D-glucose PTS permease, EC 2.7.1.199
   2-Deoxy-D-glucose + Hpr-pi-phospho-L-histidines => 2-deoxy-D-glucose 6-phosphate + -His-  (system)
   Genes: WP_008401134.1

143. maltotetraose ABC transporter, EC 7.5.2.1
   ATP + H2O => ADP + H+ + phosphate  (system)
   Genes: WP_008399798.1 or WP_008399799.1

144. K+ transporter Kup;K+ transporter TrkH;K+ transporter TrkG
   <=>
   Genes: WP_044945794.1

145. transporrt of a glucuronide
   <=>
   Genes: WP_008401624.1

146. calmodulin-stimulated calcium-ATPase;plastid envelope ATPase;calcium-transporting ATPase;plasma membrane calcium-transporting ATPase;plasma membrane Ca2+-ATPase
   ATP + H2O => ADP + H+ + phosphate  (system)
   Genes: WP_044946066.1

147. D-mannose PTS permease, EC 2.7.1.191
   D-Mannose + Hpr-pi-phospho-L-histidines => D-mannose-6-phosphate + -His-  (system)
   Genes: WP_008401134.1

148. proline:Na+ symporter
   <=>
   Genes: WP_008401311.1 or WP_147554306.1

149. beta-isopropylmalate dehydrogenase;3-isopropylmalate dehydrogenase (decarboxylating), EC 1.1.1.85
   (2R,3S)-3-isopropylmalate + NAD+ => 4-methyl-2-oxopentanoate + CO2 + NADH  (system)
   Genes: WP_008402913.1

150. pyruvate:H+ symporter
   <=>
   Genes: WP_008399974.1

151. transport of a glycerophosphodiester
   ATP + H2O => ADP + H+ + phosphate  (system)
   Genes: WP_008399896.1

152. diaminopimelate ABC transporter
   ATP + H2O => ADP + H+ + phosphate  (system)
   Genes: WP_008402704.1 or WP_044944716.1

153. flavin adenine dinucleotide (FAD) export
   =>
   Genes: WP_119963462.1

154. V-type Na+-translocating ATPase, EC 7.2.2.1
   ATP + H2O <=> ADP + H+ + phosphate  (system)
   Genes: WP_008402613.1 or WP_008402614.1 or WP_008402619.1 or WP_008402621.1

155. ribonucleoside triphosphate reductase activase
   Reduced-flavodoxins + Ribonuc-tri-P-reductases-inactive + S-Adenosyl-L-methionine => 5'-deoxyadenosine + FMNH + L-methionine + H+ + Ribonuc-tri-P-reductases-active  (system)
   Genes: WP_044944584.1

156. methionine transport
   ATP + H2O => ADP + H+ + phosphate  (system)
   Genes: WP_008399894.1 or WP_008402134.1 or WP_008402135.1 or WP_008402139.1 or WP_044945817.1

157. plasma membrane H+-ATPase;vacuolar H+-ATPase;H+-exporting ATPase, EC 7.1.2.1
   ATP + H2O => ADP + H+ + phosphate  (system)
   Genes: WP_008401063.1

158. transport of methyl-beta-D-galactoside
   ATP + H2O => ADP + H+ + phosphate  (system)
   Genes: WP_008402285.1 or WP_008402287.1 or WP_008402293.1

159. propionate transporter
   =>
   Genes: WP_008401311.1 or WP_147554306.1

160. transport of L-glutamine, EC 7.4.2.1
   ATP + H2O => ADP + H+ + phosphate  (system)
   Genes: WP_008399945.1

161. alkyl hydroperoxide reductase
   Alkyl-Hydro-Peroxides + NADH + H+ => Alcohols + NAD+ + H2O  (system)
   Genes: WP_044944556.1

162. transport of glutamate
   <=>
   Genes: WP_008400636.1

163. lactulose galactohydrolase
   lactulose + H2O => D-Fructose + beta-D-galactopyranose  (system)
   Genes: WP_044945488.1

164. tryptophan synthase, EC 4.2.1.20
   (1S,2R)-1-C-(indol-3-yl)glycerol 3-phosphate + L-serine => D-glyceraldehyde 3-phosphate + L-tryptophan + H2O  (system)
   Genes: WP_008401721.1

165. transport of lipopolysaccharide
   ATP + H2O => ADP + H+ + phosphate  (system)
   Genes: WP_008401934.1

166. Na(+)-translocating NADH-quinone reductase, EC 7.2.1.1
   NADH + H+ + UQ => NAD+ + UQH2  (system)
   Genes: WP_008402864.1 or WP_084770767.1 or WP_119962664.1

167. endolytic murein transglycosylase, EC 4.2.2.n2
   a nascent peptidoglycan (meso-DAP containing) => a mature peptidoglycan strand with 1,6-anhydro-MurNAc terminus + a nascent peptidoglycan (meso-DAP containing) with GlcNAc terminus  (system)
   Genes: WP_008401644.1

168. purine nucleoside phosphorylase;purine-nucleoside:phosphate ribosyltransferase, EC 2.4.2.1
   phosphate + Purine-Ribonucleosides <=> Purine-Bases + alpha-D-ribose-1-phosphate  (system)
   Genes: WP_044945069.1

169. peptidyl-prolyl cis-trans isomerase;Peptidyl-prolyl cis-trans isomerase B, EC 5.2.1.8
   Peptidylproline (omega=180) <=> Peptidylproline (omega=0)  (system)
   Genes: WP_008400597.1 or WP_021944557.1

170. selenocysteine lyase, EC 4.4.1.16
   A(H2) + L-selenocysteine => an oxidized electron carrier + L-alanine + 2 H+ + selenide  (system)
   Genes: WP_008399948.1

171. methylglyoxal synthase, EC 4.2.3.3
   glycerone phosphate => methylglyoxal + phosphate  (system)
   Genes: WP_008400845.1 or WP_008402494.1

172. L(+)-tartrate dehydratase, EC 4.2.1.32
   L-tartrate => oxaloacetate + H2O  (system)
   Genes: WP_008401664.1

173. protein methylthiotransferase, EC 2.8.4.4
   A(H2) + Asp(-) + 2 S-Adenosyl-L-methionine + S-sulfanyl-[sulfur acceptor] => S-adenosyl-L-homocysteine + an oxidized electron carrier + 5'-deoxyadenosine + L-methionine + 2 H+ + 3-(methylsulfanyl)-L-aspartate residue + Unsulfurated-Sulfur-Acceptors  (system)
   Genes: WP_008400761.1

174. cysteine desulfurtrase;cysteine desulfurase;L-cysteine desulfurase, EC 2.8.1.7
   L-cysteine + Unsulfurated-Sulfur-Acceptors => L-alanine + S-sulfanyl-[sulfur acceptor]  (system)
   Genes: WP_008399948.1 or WP_008403025.1

175. isopentenyl-adenosine tRNA methylthiolase, EC 2.8.4.3
   2-methylthio-N-dimethylallyladenosine37 in tRNA + A(H2) + 2 S-Adenosyl-L-methionine + S-sulfanyl-[sulfur acceptor] => S-adenosyl-L-homocysteine + an oxidized electron carrier + 5'-deoxyadenosine + 2-methylsulfanyl-N6-dimethylallyladenosine37 in tRNA + L-methionine + 2 H+ + Unsulfurated-Sulfur-Acceptors  (system)
   Genes: WP_008403028.1 or WP_044945050.1